Clostridium difficile R20291 (cgj-tang/MAMBO_MCMC_run): Starch and sucrose metabolism
Organism: Clostridioides difficile R20291
9 reactions and 12 genes.
The model file names no subsystems; reactions are grouped by the subsystem or pathway that their identifiers have in BiGG, VMH, KEGG or MetaCyc, so a group may be only a fragment of its pathway.

- cellobiose + H2O → 2 D-glucose in the cytosol. 1,4-beta-D-Glucan glucohydrolase (EC 3.2.1.21), encoded by 645463.20.peg.814 or 645463.20.peg.3180 or 645463.20.peg.389 or 645463.20.peg.3141.
- H2O + alpha-Methyl-D-glucoside ⇌ D-glucose + methanol in the cytosol. beta-glucosidase (methyl-alpha-D-glucoside) (EC 3.2.1.21), encoded by 645463.20.peg.814 or 645463.20.peg.3180 or 645463.20.peg.389 or 645463.20.peg.3141.
- H2O + beta-Methylglucoside ⇌ D-glucose + methanol in the cytosol. beta-glucosidase (EC 3.2.1.21), encoded by 645463.20.peg.814 or 645463.20.peg.3180 or 645463.20.peg.389 or 645463.20.peg.3141.
- Maltose + phosphate ⇌ beta D-Glucose 1-phosphate + D-glucose in the cytosol. Maltose phosphorylase (EC 2.4.1.8), encoded by (645463.20.peg.3185 or 645463.20.peg.2268) and (645463.20.peg.3185 or 645463.20.peg.2268).
- phosphate + Trehalose ⇌ beta D-Glucose 1-phosphate + D-glucose in the cytosol. alpha,alpha-Trehalose:orthophosphate beta-D-glucosyltransferase (EC 2.4.1.64), encoded by (645463.20.peg.3185 or 645463.20.peg.2268) and (645463.20.peg.3185 or 645463.20.peg.2268).
- cellobiose + H2O ⇌ 2 beta D-glucose in the cytosol. 1,4-beta-D-Glucan glucohydrolase, reversible (EC 3.2.1.21), encoded by 645463.20.peg.814 or 645463.20.peg.3180 or 645463.20.peg.389 or 645463.20.peg.3141.
- Glycogen + H+ + phosphate ⇌ D-Glucose 1-phosphate + glycogen(n-1) in the cytosol. Glycogen phosphorylase (EC 2.4.1.1), encoded by 645463.20.peg.882.
- H2O + Maltose → 2 D-glucose in the cytosol. alpha-glucosidase (EC 3.2.1.20), encoded by 645463.20.peg.3109.
- H2O + Maltose 6-phosphate → D-Glucose 6-phosphate + D-glucose in the cytosol. maltose-6-phosphate hydrolase (EC 3.2.1.122), encoded by 645463.20.peg.2593 or 645463.20.peg.3098 or 645463.20.peg.860 or 645463.20.peg.1263.

Genes: 645463.20.peg.814, 645463.20.peg.3180, 645463.20.peg.389, 645463.20.peg.3141, 645463.20.peg.882, 645463.20.peg.3109, 645463.20.peg.2593, 645463.20.peg.3098, 645463.20.peg.860, 645463.20.peg.1263, 645463.20.peg.3185, 645463.20.peg.2268